Pathway: Riboflavin metabolism - Salmonella enterica subsp. enterica serovar 4,[5],12:i:- 08-1736
KEGG pathway seen00740
Organism: Salmonella enterica subsp. enterica serovar 4,[5],12:i:- 08-1736 (Prokaryotes > Bacteria > Enterobacteria > Salmonella)
Projected from a reference pathway through KEGG orthologs, so not all of it need apply to this organism.
Class: Metabolism > Metabolism of cofactors and vitamins

Riboflavin biosynthesis, plants and bacteria, GTP => riboflavin/FMN/FAD (module M00125, complete in this genome):
1) GTP => 2,5-Diamino-6-(5-phospho-D-ribosylamino)pyrimidin-4(3H)-one. GTP + 4 H2O <=> Formate + 2,5-Diamino-6-(5-phospho-D-ribosylamino)pyrimidin-4(3H)-one + 2 Orthophosphate (R00425, EC 3.5.4.25). Catalysed by GTP cyclohydrolase II: ribA (SE451236_14490).
2) 2,5-Diamino-6-(5-phospho-D-ribosylamino)pyrimidin-4(3H)-one => 5-Amino-6-(5'-phosphoribosylamino)uracil. 2,5-Diamino-6-(5-phospho-D-ribosylamino)pyrimidin-4(3H)-one + H2O <=> 5-Amino-6-(5'-phosphoribosylamino)uracil + Ammonia (R03459, EC 3.5.4.26). Catalysed by diaminohydroxyphosphoribosylaminopyrimidine deaminase / 5-amino-6-(5-phosphoribosylamino)uracil reductase: ribD (SE451236_08100).
3) 5-Amino-6-(5'-phosphoribosylamino)uracil => 5-Amino-6-(5'-phospho-D-ribitylamino)uracil. 5-Amino-6-(5'-phospho-D-ribitylamino)uracil + NADP+ <=> 5-Amino-6-(5'-phosphoribosylamino)uracil + NADPH + H+ (R03458, EC 1.1.1.193). Catalysed by diaminohydroxyphosphoribosylaminopyrimidine deaminase / 5-amino-6-(5-phosphoribosylamino)uracil reductase: ribD.
4) 5-Amino-6-(5'-phospho-D-ribitylamino)uracil => 5-Amino-6-(1-D-ribitylamino)uracil. 5-Amino-6-(5'-phospho-D-ribitylamino)uracil + H2O <=> 5-Amino-6-(1-D-ribitylamino)uracil + Orthophosphate (R07280, EC 3.1.3.104). Catalysed by FMN hydrolase / 5-amino-6-(5-phospho-D-ribitylamino)uracil phosphatase: SE451236_10370; FMN hydrolase / 5-amino-6-(5-phospho-D-ribitylamino)uracil phosphatase: SE451236_01155.
5) New starting compound: D-Ribulose 5-phosphate => L-3,4-Dihydroxybutan-2-one 4-phosphate. D-Ribulose 5-phosphate <=> L-3,4-Dihydroxybutan-2-one 4-phosphate + Formate (R07281, EC 4.1.99.12). Catalysed by 3,4-dihydroxy 2-butanone 4-phosphate synthase: ribB (SE451236_22100).
6) 5-Amino-6-(1-D-ribitylamino)uracil + L-3,4-Dihydroxybutan-2-one 4-phosphate => 6,7-Dimethyl-8-(D-ribityl)lumazine. 5-Amino-6-(1-D-ribitylamino)uracil + L-3,4-Dihydroxybutan-2-one 4-phosphate <=> 6,7-Dimethyl-8-(D-ribityl)lumazine + 2 H2O + Orthophosphate (R04457, EC 2.5.1.78). Catalysed by 6,7-dimethyl-8-ribityllumazine synthase: ribH (SE451236_08105).
7) 6,7-Dimethyl-8-(D-ribityl)lumazine => Riboflavin. 2 6,7-Dimethyl-8-(D-ribityl)lumazine <=> Riboflavin + 5-Amino-6-(1-D-ribitylamino)uracil (R00066, EC 2.5.1.9). Catalysed by riboflavin synthase: SE451236_12995.
8) Riboflavin => FMN. ATP + Riboflavin <=> ADP + FMN (R00549, EC 2.7.1.26). Catalysed by riboflavin kinase / FMN adenylyltransferase: SE451236_06235.
9) FMN => FAD. ATP + FMN <=> Diphosphate + FAD (R00161, EC 2.7.7.2). Catalysed by riboflavin kinase / FMN adenylyltransferase: SE451236_06235.

Further reactions:
FMN => Riboflavin. FMN + H2O <=> Riboflavin + Orthophosphate (R00548, EC 3.1.3.102, 3.1.3.2). Catalysed by acid phosphatase (class B): aphA (SE451236_04280); acid phosphatase (class A): SE451236_04625; FMN hydrolase / 5-amino-6-(5-phospho-D-ribitylamino)uracil phosphatase: SE451236_10370; FMN hydrolase / 5-amino-6-(5-phospho-D-ribitylamino)uracil phosphatase: SE451236_01155.
Riboflavin => Reduced riboflavin. Reduced riboflavin + NADP+ <=> Riboflavin + NADPH + H+ (R05707, EC 1.5.1.41). Catalysed by NAD(P)H-flavin reductase: fre (SE451236_01000).
FMN => Reduced FMN. Reduced FMN + NAD+ <=> FMN + NADH + H+ (R05705, EC 1.5.1.36, 1.5.1.41). Catalysed by flavin reductase (NADH): hpaC (SE451236_11340); NAD(P)H-flavin reductase: fre.
Dimethylallyl phosphate + Reduced FMN => Prenylated FMNH2. Dimethylallyl phosphate + Reduced FMN <=> Prenylated FMNH2 + Orthophosphate (R11225, EC 2.5.1.129). Catalysed by flavin prenyltransferase: SE451236_17980, SE451236_20700.
Riboflavin => Reduced riboflavin. Reduced riboflavin + NAD+ <=> Riboflavin + NADH + H+ (R09750, EC 1.5.1.36, 1.5.1.41). Catalysed by flavin reductase (NADH): hpaC; NAD(P)H-flavin reductase: fre.
FAD => FADH2. FADH2 + NAD+ <=> FAD + NADH + H+ (R09748, EC 1.5.1.36). Catalysed by flavin reductase (NADH): hpaC.
Dimethylallyl diphosphate => Dimethylallyl phosphate. Dimethylallyl diphosphate + H2O <=> Dimethylallyl phosphate + Orthophosphate (R12896, EC 3.6.1.-). Catalysed by ADP-ribose diphosphatase: nudF (SE451236_22050); phosphatase NudJ: SE451236_12040.
Prenol => Dimethylallyl phosphate. Prenol + ATP <=> Dimethylallyl phosphate + ADP (R12897, EC 2.7.1.-). Catalysed by hydroxyethylthiazole kinase: SE451236_16935.

Modules complete in this genome:
Riboflavin biosynthesis, plants and bacteria, GTP => riboflavin/FMN/FAD (M00125)
